One subsystem of GCA_003086375-draft (mjrimon/Sulfolobus-panGEM), a genome-scale metabolic model of an organism or community that the file does not name: 11 reactions and 1 gene.

1. Adenosine:phosphate alpha-D-ribosyltransferase, EC 2.4.2.1
   Phosphate + Adenosine <-> Adenine + Ribose 1-phosphate  (cytosol)
   Genes: PVU70941.1

2. Deoxyadenosine:orthophosphate ribosyltransferase, EC 2.4.2.1
   Phosphate + Deoxyadenosine <-> Adenine + deoxyribose-1-phosphate  (cytosol)
   Genes: PVU70941.1

3. Deoxyguanosine:orthophosphate ribosyltransferase, EC 2.4.2.1
   Phosphate + Deoxyguanosine <-> Guanine + deoxyribose-1-phosphate  (cytosol)
   Genes: PVU70941.1

4. guanosine:phosphate alpha-D-ribosyltransferase, EC 2.4.2.1
   Phosphate + Guanosine <-> Ribose 1-phosphate + Guanine  (cytosol)
   Genes: PVU70941.1

5. inosine:phosphate alpha-D-ribosyltransferase, EC 2.4.2.1
   Phosphate + Inosine <-> Ribose 1-phosphate + HYXN  (cytosol)
   Genes: PVU70941.1

6. Deoxyinosine:orthophosphate ribosyltransferase, EC 2.4.2.1
   Phosphate + Deoxyinosine <-> HYXN + deoxyribose-1-phosphate  (cytosol)
   Genes: PVU70941.1

7. deoxyuridine:orthophosphate 2-deoxy-D-ribosyltransferase, EC 2.4.2.1
   Phosphate + Deoxyuridine <-> Uracil + deoxyribose-1-phosphate  (cytosol)
   Genes: PVU70941.1

8. purine-nucleoside:phosphate ribosyltransferase, EC 2.4.2.1
   Phosphate + Nebularine <-> Ribose 1-phosphate + Purine  (cytosol)
   Genes: PVU70941.1

9. N-Ribosylnicotinamide:orthophosphate ribosyltransferase, EC 2.4.2.1
   Phosphate + N-Ribosylnicotinamide -> H+ + Ribose 1-phosphate + Nicotinamide  (cytosol)
   Genes: PVU70941.1

10. Nicotinate D-ribonucleoside:orthophosphate ribosyltransferase, EC 2.4.2.1
   Phosphate + Nicotinate D-ribonucleoside -> H+ + Ribose 1-phosphate + Niacin  (cytosol)
   Genes: PVU70941.1

11. Xanthosine:orthophosphate ribosyltransferase, EC 2.4.2.1
   Phosphate + Xanthosine -> Ribose 1-phosphate + XAN  (cytosol)
   Genes: PVU70941.1

Subsystem: arsenic detoxification (mammals)